One subsystem of Gut microbiome atlas model msp_1263c, a genome-scale metabolic model of Prevotella sp. UBA641 (metagenomic species pangenome msp_1263c): 11 reactions.
The model file names no subsystems; reactions are grouped by the subsystem or pathway that their identifiers have in BiGG, VMH, KEGG or MetaCyc, so a group may be only a fragment of its pathway.

reaction | equation | compartment | EC | gene rule | PMID
ATP:glycerone phosphotransferase | ATP + Glycerone => ADP + Glycerone-phosphate | cytosol | 2.7.1.29 | - | -
Glycerol:NAD+ oxidoreductase | NADH + H+ + Glycerone => NAD + Glycerol | cytosol | 1.1.1.6 | - | -
ATP:glycerol 3-phosphotransferase | ATP + Glycerol => ADP + Glycerol-3-phosphate | cytosol | 2.7.1.30 | - | -
acyl-CoA:sn-glycerol-3-phosphate 1-O-acyltransferase | Glycerol-3-phosphate + Acyl-CoA => CoA + 1-Acyl-sn-glycerol 3-phosphate | cytosol | 2.3.1.15 | - | -
1-acylglycerol-3-phosphate O-acyltransferase | 1-Acyl-sn-glycerol 3-phosphate + Acyl-CoA => CoA + 1,2-diacyl-sn-glycerol 3-phosphate | cytosol | 2.3.1.51 | - | -
Digalactosyl-diacylglycerol galactohydrolase | H2O + DGDG => Galactose + MGDG | cytosol | 3.2.1.22 | - | -
ATP:1,2-diacylglycerol 3-phosphotransferase | ATP + 1,2-Diacyl-sn-glycerol => ADP + 1,2-diacyl-sn-glycerol 3-phosphate | cytosol | 2.7.1.107 | - | -
UDPglucose:1,2-diacylglycerol 3-D-glucosyltransferase | UDP-glucose + 1,2-Diacyl-sn-glycerol <=> UDP + Glcbeta1->3acyl2Gro | cytosol | 2.4.1.157 | - | -
Diglucosyl diacylglycerol synthase | UDP-glucose + Glcbeta1->3acyl2Gro <=> UDP + Diglucosyl-diacylglycerol | cytosol | 2.4.1.- | - | -
Phosphatidylglycerol:membrane-derived-oligosaccharide-D-glucose | Phosphatidylglycerol + Diglucosyl-diacylglycerol <=> 1,2-Diacyl-sn-glycerol + Glycerophosphoglycoglycerolipid | cytosol | 2.7.8.20 | - | -
UDP-sulfoquinovose:diacylglycerol alpha-D-sulfoquinovosyltransferase | UDP-6-sulfoquinovose + 1,2-Diacyl-sn-glycerol <=> UDP + SQDG | cytosol | 2.4.1.- | - | -

Subsystem: Glycerolipid metabolism